Reactions with no subsystem in Limosilactobacillus fermentum (part 2 of 2)
Subsystem of Lactobacillus fermentum strain FTDC 8312 (Tjmoutinho/Lactobacillus), a genome-scale metabolic model of Limosilactobacillus fermentum. It holds 284 reactions and 216 genes.

144. D-mannose-6-phosphate aldose-ketose-isomerase (rxn00559_c), EC 5.3.1.8
   D-mannose-6-phosphate <=> D-fructose-6-phosphate  (cytosol)
   Genes: 1613_._133_._peg_._474

145. D-glucose-6-phosphate aldose-ketose-isomerase (rxn00558_c), EC 5.3.1.9
   D-glucose-6-phosphate <=> D-fructose-6-phosphate  (cytosol)
   Genes: 1613_._133_._peg_._2120 or 1613_._133_._peg_._492

146. Maltodextrin glucosidase (maltoheptaose) (rxn08936_c)
   H2O + Maltoheptaose <=> D-Glucose + Maltohexaose  (cytosol)
   Genes: 1613_._133_._peg_._905

147. Gal-beta1->3GalNAc-beta1->4Gal-beta1->4Glc-beta1->1'Cer galactohydrolase (rxn03462_c), EC 3.2.1.23
   H2O + GA1 <=> Galactose + GA2  (cytosol)
   Genes: 1613_._133_._peg_._92

148. ATP:nucleoside-phosphate phosphotransferase (rxn05814_c), EC 2.7.4.4
   ATP + Nucleoside phosphate <=> ADP + NDP  (cytosol)
   Genes: 1613_._133_._peg_._1579

149. myristoyl-lipoteichoic acid synthesis (n=24), unlinked, D-alanine substituted (rxn10317_c)
   24 ATP + 24 D-Alanine + Myristoyllipoteichoic acid (n=24), linked, unsubstituted => 24 PPi + 24 AMP + 50 H+ + Myristoyllipoteichoic acid (n=24), linked, D-alanine substituted  (cytosol)
   Genes: 1613_._133_._peg_._72

150. diacylglycerol kinase (n-C14:1) (rxn08296_c), EC 2.7.1.107
   ATP + 1,2-Diacyl-sn-glycerol ditetradec-7-enoyl <=> ADP + 1,2-ditetradec-7-enoyl-sn-glycerol 3-phosphate  (cytosol)
   Genes: 1613_._133_._peg_._1026

151. CDP-diacylglycerol synthetase (n-C14:1) (rxn08308_c), EC 2.7.7.41
   CTP + 1,2-ditetradec-7-enoyl-sn-glycerol 3-phosphate <=> PPi + H+ + CDP-1,2-ditetradec-7-enoylglycerol  (cytosol)
   Genes: 1613_._133_._peg_._877

152. O3-acetyl-L-serine:thiosulfate 2-amino-2-carboxyethyltransferase (reducing, L-cysteine-forming) (rxn05733_c), EC 2.5.1.47, 2.5.1.49
   H2S2O3 + O-Acetyl-L-serine + trdrd => Acetate + H+ + Sulfite + L-Cysteine + trdox  (cytosol)
   Genes: 1613_._133_._peg_._416

153. citrate oxaloacetate-lyase (forming acetate from the pro-S carboxymethyl group of citrate) (rxn00265_c), EC 4.1.3.6
   Citrate <=> Acetate + Oxaloacetate  (cytosol)
   Genes: 1613_._133_._peg_._1981 or (1613_._133_._peg_._1204 or 1613_._133_._peg_._1980) or 1613_._133_._peg_._1982

154. NADH dehydrogenase (menaquinone-8 & 0 protons) (rxn08971_c), EC 1.6.5.3
   NADH + H+ + Menaquinone 8 => NAD + Menaquinol 8  (cytosol)
   Genes: 1613_._133_._peg_._1355

155. quinone reductase (rxn08976_c), EC 1.6.5.2, 1.6.5.3
   NADH + H+ + 2-Demethylmenaquinone 8 <=> NAD + 2-Demethylmenaquinol 8  (cytosol)
   Genes: 1613_._133_._peg_._1355

156. rxn03185 (rxn03185_c), EC 2.4.99.8
   CMP-N-acetylneuraminate + GD1a <=> CMP + H+ + GT1b  (cytosol)
   Genes: 1613_._133_._peg_._1584

157. rxn02687 (rxn02687_c), EC 1.1.1.379, 1.2.1.-
   NAD + (R)-Mandelate <=> NADH + H+ + Benzoylformate  (cytosol)
   Genes: 1613_._133_._peg_._1052

158. ATP:sedoheptulose 1-phosphotransferase (rxn02703_c), EC 2.7.1.3
   ATP + Volemulose <=> ADP + Sedoheptulose 1-phosphate  (cytosol)
   Genes: 1613_._133_._peg_._2076

159. reduced-riboflavin:NAD+ oxidoreductase (rxn08521_c), EC 1.5.1.30, 1.5.1.41
   NADH + 2 H+ + Riboflavin <=> NAD + Reduced riboflavin  (cytosol)
   Genes: 1613_._133_._peg_._1587

160. 2-Acetolactate carboxy-lyase (rxn02113_c), EC 4.1.1.5
   H+ + ALCTT => CO2 + ACTN  (cytosol)
   Genes: 1613_._133_._peg_._498

161. NAD kinase (dTTP) (rxn10060_c), EC 2.7.1.23
   NAD + TTP <=> NADP + H+ + dTDP  (cytosol)
   Genes: 1613_._133_._peg_._629

162. methionyl aminopeptidase (rxn12638_c)
   H2O + gly-pro-L => Glycine + L-Proline  (cytosol)
   Genes: 1613_._133_._peg_._1767 or 1613_._133_._peg_._1590

163. lactate oxidation (rxn08792_c), EC 1.1.2.3
   L-Lactate + Ubiquinone-8 => Pyruvate + Ubiquinol-8  (cytosol)
   Genes: 1613_._133_._peg_._1987 or 1613_._133_._peg_._418 or 1613_._133_._peg_._659 or 1613_._133_._peg_._986

164. 2-Acetolactate pyruvate-lyase (carboxylating) (rxn02185_c), EC 2.2.1.6
   TPP + ALCTT <=> Pyruvate + 2-Hydroxyethyl-ThPP  (cytosol)
   Genes: 1613_._133_._peg_._1274

165. isopentadecanoyl-Diacylglycerol kinase (rxn10256_c), EC 2.7.1.107
   ATP + 1,2-Diisopentadecanoyl-sn-glycerol <=> ADP + 1,2-diisopentadecanoyl-sn-glycerol 3-phosphate  (cytosol)
   Genes: 1613_._133_._peg_._1026

166. isopentadecanoyl-phosphatidate cytidylyltransferase (rxn10223_c), EC 2.7.7.41
   CTP + 1,2-diisopentadecanoyl-sn-glycerol 3-phosphate <=> PPi + H+ + CDP-1,2-diisopentadecanoylglycerol  (cytosol)
   Genes: 1613_._133_._peg_._877

167. Biuret amidohydrolase (rxn03848_c), EC 3.5.1.84
   H2O + H+ + Biuret <=> CO2 + NH3 + Urea  (cytosol)
   Genes: 1613_._133_._peg_._1619 or 1613_._133_._peg_._668

168. diacylglycerol kinase (n-C18:1) (rxn08300_c), EC 2.7.1.107
   ATP + 1,2-Diacyl-sn-glycerol dioctadec-11-enoyl <=> ADP + 1,2-dioctadec-11-enoyl-sn-glycerol 3-phosphate  (cytosol)
   Genes: 1613_._133_._peg_._1026

169. CDP-diacylglycerol synthetase (n-C18:1) (rxn08312_c), EC 2.7.7.41
   CTP + 1,2-dioctadec-11-enoyl-sn-glycerol 3-phosphate <=> PPi + H+ + CDP-1,2-dioctadec-11-enoylglycerol  (cytosol)
   Genes: 1613_._133_._peg_._877

170. diacylglycerol kinase (n-C16:0) (rxn08297_c), EC 2.7.1.107
   ATP + 1,2-Diacyl-sn-glycerol dihexadecanoyl <=> ADP + 1,2-dihexadecanoyl-sn-glycerol 3-phosphate  (cytosol)
   Genes: 1613_._133_._peg_._1026

171. CDP-diacylglycerol synthetase (n-C16:0) (rxn08309_c), EC 2.7.7.41
   CTP + 1,2-dihexadecanoyl-sn-glycerol 3-phosphate <=> PPi + H+ + CDP-1,2-dihexadecanoylglycerol  (cytosol)
   Genes: 1613_._133_._peg_._877

172. isopentadecanoyl-lipoteichoic acid synthesis (n=24), unlinked, D-alanine substituted (rxn10322_c)
   24 ATP + 24 D-Alanine + Isopentadecanoyllipoteichoic acid (n=24), linked, unsubstituted => 24 PPi + 24 AMP + 48 H+ + Isopentadecanoyllipoteichoic acid (n=24), linked, D-alanine substituted  (cytosol)
   Genes: 1613_._133_._peg_._72

173. 14-methyl-trans-pentadec-2-enoyl-ACP:NAD+ oxidoreductase (A-specific) (rxn05450_c), EC 1.3.1.0
   NADH + H+ + 14-methyl-trans-pentadec-2-enoyl-ACP => NAD + 14-methyl-pentadecanoyl-ACP  (cytosol)
   Genes: 1613_._133_._peg_._384

174. Undecaprenyl-diphospho-N-acetylmuramoyl-(N-acetylglucosamine)- (rxn03406_c), EC 6.3.1.2
   ATP + NH3 + Undecaprenyl-diphospho-N-acetylmuramoyl-(N-acetylglucosamine)-L-alanyl-D-glutamyl-L-lysyl-D-alanyl-D-alanine => ADP + Phosphate + H+ + Undecaprenyl-diphospho-N-acetylmuramoyl-(N-acetylglucosamine)-L-alanyl-D-glutaminyl-L-lysyl-D-alanyl-D-alanine  (cytosol)
   Genes: 1613_._133_._peg_._1599

175. 10-methyl-trans-undec-2-enoyl-ACP:NAD+ oxidoreductase (A-specific) (rxn05448_c), EC 1.3.1.0
   NADH + H+ + 10-methyl-trans-undec-2-enoyl-ACP => NAD + 10-methyl-undecanoyl-ACP  (cytosol)
   Genes: 1613_._133_._peg_._384

176. 10-methyl-undecanoyl-ACP:malonyl-[acyl-carrier-protein] C-acyltransferase (decarboxylating) (rxn05425_c), EC 2.3.1.0
   Malonyl-acyl-carrierprotein- + 10-methyl-undecanoyl-ACP => CO2 + ACP + 12-methyl-3-oxo-tridecanoyl-ACP  (cytosol)
   Genes: 1613_._133_._peg_._374 and 1613_._133_._peg_._378

177. 6-methyl-trans-hept-2-enoyl-ACP:NAD+ oxidoreductase (A-specific) (rxn05446_c), EC 1.3.1.0
   NADH + H+ + 6-methyl-trans-hept-2-enoyl-ACP => NAD + 6-methyl-heptanoyl-ACP  (cytosol)
   Genes: 1613_._133_._peg_._384

178. 6-methyl-heptanoyl-ACP:malonyl-[acyl-carrier-protein] C-acyltransferase (decarboxylating) (rxn05417_c), EC 2.3.1.0
   Malonyl-acyl-carrierprotein- + 6-methyl-heptanoyl-ACP => CO2 + ACP + 8-methyl-3-oxo-nonanoyl-ACP  (cytosol)
   Genes: 1613_._133_._peg_._374 and 1613_._133_._peg_._378

179. guanylate kinase (GMP:dATP) (rxn09562_c)
   H+ + dATP + GMP <=> GDP + dADP  (cytosol)
   Genes: 1613_._133_._peg_._1579

180. rxn03282 (rxn03282_c), EC 1.1.1.1
   NAD + 5beta-Cholestane-3alpha,7alpha,26-triol <=> NADH + H+ + 3alpha,7alpha-Dihydroxy-5beta-cholestan-26-al  (cytosol)
   Genes: 1613_._133_._peg_._1009 or 1613_._133_._peg_._1180 or 1613_._133_._peg_._1933 or 1613_._133_._peg_._1999 or 1613_._133_._peg_._226 or 1613_._133_._peg_._337

181. Isomaltose 6-alpha-D-glucanohydrolase (rxn01259_c), EC 3.2.1.10
   H2O + Brachiose => 2 D-Glucose  (cytosol)
   Genes: 1613_._133_._peg_._905

182. RNA transcription (rxn13784_c)
   => RNA transcription  (cytosol)
   Genes: 1613_._133_._peg_._1032 and 1613_._133_._peg_._1562 and 1613_._133_._peg_._1894 and 1613_._133_._peg_._1928 and 1613_._133_._peg_._1929 and 1613_._133_._peg_._21 and 1613_._133_._peg_._22 and 1613_._133_._peg_._2309 and 1613_._133_._peg_._888

183. 3-Phospho-D-erythronate hydro-lyase (rxn02936_c), EC 4.2.1.11
   3-Phospho-D-erythronate <=> H2O + Phosphoenol-4-deoxy-3-tetrulosonate  (cytosol)
   Genes: 1613_._133_._peg_._2086

184. farnesyl-diphosphate:farnesyl-diphosphate farnesyltransferase (4,4'-diapophytoene forming) (rxn11684_c), EC 2.5.1.96
   2 PPi + 2 H+ + Dehydrosqualene => 2 Farnesyldiphosphate  (cytosol)
   Genes: 1613_._133_._peg_._2242

185. N-Methylhexanamide amidohydrolase (rxn02584_c), EC 3.5.1.39
   H2O + N-Methylhexanamide <=> Methanamine + Hexanoate  (cytosol)
   Genes: 1613_._133_._peg_._575

186. alpha-D-Hexose 1-phosphate 1,6-phosphomutase (rxn02379_c), EC 5.4.2.2
   alpha-D-Hexose 1-phosphate <=> alpha-D-Hexose 6-phosphate  (cytosol)
   Genes: 1613_._133_._peg_._34

187. Acetyl-CoA:maltose O-acetyltransferase (rxn01133_c), EC 2.3.1.79
   Acetyl-CoA + Maltose => CoA + Acetyl-maltose  (cytosol)
   Genes: 1613_._133_._peg_._716

188. isotetradecanoyl-lipoteichoic acid synthesis (n=24), unlinked, D-alanine substituted (rxn10321_c)
   24 ATP + 24 D-Alanine + Isotetradecanoyllipoteichoic acid (n=24), linked, unsubstituted => 24 PPi + 24 AMP + 48 H+ + Isotetradecanoyllipoteichoic acid (n=24), linked, D-alanine substituted  (cytosol)
   Genes: 1613_._133_._peg_._72

189. aminopeptidase (rxn12643_c), EC 3.4.13.18
   H2O + Ala-Leu => L-Alanine + L-Leucine  (cytosol)
   Genes: 1613_._133_._peg_._1767 or 1613_._133_._peg_._1590

190. Secondary_alcohol:NAD+ oxidoreductase (rxn05872_c), EC 1.1.1.1
   NAD + Secondary alcohol <=> NADH + H+ + Ketone  (cytosol)
   Genes: 1613_._133_._peg_._1009 or 1613_._133_._peg_._1180 or 1613_._133_._peg_._1933 or 1613_._133_._peg_._1999 or 1613_._133_._peg_._226 or 1613_._133_._peg_._337

191. myristoyl-lipoteichoic acid synthesis (n=24), linked, glucose substituted (rxn10299_c), EC 2.4.1.52
   24 UDP-glucose + Myristoyllipoteichoic acid (n=24), linked, unsubstituted <=> 24 UDP + Myristoyllipoteichoic acid (n=24), linked, glucose substituted  (cytosol)
   Genes: 1613_._133_._peg_._63 or 1613_._133_._peg_._64

192. Protein biosynthesis (rxn13782_c)
   => Protein biosynthesis  (cytosol)
   Genes: (1613_._133_._peg_._1401 or 1613_._133_._peg_._1907) and (1613_._133_._peg_._1607 or 1613_._133_._peg_._324) and 1613_._133_._peg_._1019 and 1613_._133_._peg_._1020 and 1613_._133_._peg_._1022 and 1613_._133_._peg_._1029 and 1613_._133_._peg_._1030 and 1613_._133_._peg_._11 and 1613_._133_._peg_._13 and 1613_._133_._peg_._1464 and 1613_._133_._peg_._1543 and 1613_._133_._peg_._1548 and 1613_._133_._peg_._1568 and 1613_._133_._peg_._1575 and 1613_._133_._peg_._1591 and 1613_._133_._peg_._1593 and 1613_._133_._peg_._1612 and 1613_._133_._peg_._1613 and 1613_._133_._peg_._1623 and 1613_._133_._peg_._1635 and 1613_._133_._peg_._1636 and 1613_._133_._peg_._1659 and 1613_._133_._peg_._1680 and 1613_._133_._peg_._1876 and 1613_._133_._peg_._1877 and 1613_._133_._peg_._1878 and 1613_._133_._peg_._1887 and 1613_._133_._peg_._1888 and 1613_._133_._peg_._1893 and 1613_._133_._peg_._1895 and 1613_._133_._peg_._1896 and 1613_._133_._peg_._1897 and 1613_._133_._peg_._1901 and 1613_._133_._peg_._1902 and 1613_._133_._peg_._1903 and 1613_._133_._peg_._1904 and 1613_._133_._peg_._1905 and 1613_._133_._peg_._1906 and 1613_._133_._peg_._1908 and 1613_._133_._peg_._1909 and 1613_._133_._peg_._1910 and 1613_._133_._peg_._1911 and 1613_._133_._peg_._1912 and 1613_._133_._peg_._1913 and 1613_._133_._peg_._1914 and 1613_._133_._peg_._1915 and 1613_._133_._peg_._1916 and 1613_._133_._peg_._1917 and 1613_._133_._peg_._1918 and 1613_._133_._peg_._1919 and 1613_._133_._peg_._1920 and 1613_._133_._peg_._1921 and 1613_._133_._peg_._1923 and 1613_._133_._peg_._1924 and 1613_._133_._peg_._2296 and 1613_._133_._peg_._2310 and 1613_._133_._peg_._241 and 1613_._133_._peg_._259 and 1613_._133_._peg_._279 and 1613_._133_._peg_._284 and 1613_._133_._peg_._318 and 1613_._133_._peg_._320 and 1613_._133_._peg_._328 and 1613_._133_._peg_._331 and 1613_._133_._peg_._544 and 1613_._133_._peg_._561 and 1613_._133_._peg_._586 and 1613_._133_._peg_._651 and 1613_._133_._peg_._681 and 1613_._133_._peg_._682 and 1613_._133_._peg_._79 and 1613_._133_._peg_._80 and 1613_._133_._peg_._81 and 1613_._133_._peg_._872 and 1613_._133_._peg_._9

193. isohexadecanoyl-Diacylglycerol kinase (rxn10258_c), EC 2.7.1.107
   ATP + 1,2-Diisohexadecanoyl-sn-glycerol <=> ADP + 1,2-diisohexadecanoyl-sn-glycerol 3-phosphate  (cytosol)
   Genes: 1613_._133_._peg_._1026

194. isohexadecanoyl-phosphatidate cytidylyltransferase (rxn10225_c), EC 2.7.7.41
   CTP + 1,2-diisohexadecanoyl-sn-glycerol 3-phosphate <=> PPi + H+ + CDP-1,2-diisohexadecanoylglycerol  (cytosol)
   Genes: 1613_._133_._peg_._877

195. palmitoyl-lipoteichoic acid synthesis (n=24), unlinked, D-alanine substituted (rxn10316_c)
   24 ATP + 24 D-Alanine + Palmitoyllipoteichoic acid (n=24), linked, unsubstituted => 24 PPi + 24 AMP + 48 H+ + Palmitoyllipoteichoic acid (n=24), linked, D-alanine substituted  (cytosol)
   Genes: 1613_._133_._peg_._72

196. isohexadecanoyl-lipoteichoic acid synthesis (n=24), unlinked, D-alanine substituted (rxn10324_c)
   24 ATP + 24 D-Alanine + Isohexadecanoyllipoteichoic acid (n=24), linked, unsubstituted => 24 PPi + 24 AMP + 48 H+ + Isohexadecanoyllipoteichoic acid (n=24), linked, D-alanine substituted  (cytosol)
   Genes: 1613_._133_._peg_._72

197. Maltodextrin glucosidase (dextrin) (rxn09989_c)
   5 H2O + Dextrin => 6 D-Glucose  (cytosol)
   Genes: 1613_._133_._peg_._905

198. anteisopentadecanoyl-lipoteichoic acid synthesis (n=24), linked, glucose substituted (rxn10305_c), EC 2.4.1.52
   24 UDP-glucose + Anteisopentadecanoyllipoteichoic acid (n=24), linked, unsubstituted <=> 24 UDP + Anteisopentadecanoyllipoteichoic acid (n=24), linked, glucose substituted  (cytosol)
   Genes: 1613_._133_._peg_._63 or 1613_._133_._peg_._64

199. UDPglucosamine 4-epimerase (rxn02737_c), EC 5.1.3.16
   UDP-glucosamine <=> UDP-galactosamine  (cytosol)
   Genes: 1613_._133_._peg_._107 or 1613_._133_._peg_._358

200. ATP:erythritol 4-phosphotransferase (rxn01754_c), EC 2.7.1.27
   ATP + Phycite <=> ADP + D-Erythritol 4-phosphate  (cytosol)
   Genes: 1613_._133_._peg_._1395

201. 3-Oxooctodecanoyl-ACP:malonyl-[acyl-carrier-protein] C-acyltransferase (decarboxylating) (rxn05460_c), EC 2.3.1.0
   hexadecanoyl-acp + Malonyl-acyl-carrierprotein- => CO2 + ACP + 3-Oxooctodecanoyl-ACP  (cytosol)
   Genes: 1613_._133_._peg_._374 and 1613_._133_._peg_._378

202. rxn04132 (rxn04132_c)
   H2O + 5-Hydroxyisourate => CO2 + H+ + (R)-Allantoin  (cytosol)

203. L-Lactate dehydrogenase (menaquinone) (rxn08793_c), EC 1.1.2.3
   L-Lactate + Menaquinone 8 => Pyruvate + Menaquinol 8  (cytosol)
   Genes: 1613_._133_._peg_._1987 or 1613_._133_._peg_._418 or 1613_._133_._peg_._659 or 1613_._133_._peg_._986

204. ATP:viomycin O-phosphotransferase (rxn02576_c), EC 2.7.1.103
   ATP + Viomycin <=> ADP + H+ + O-Phosphoviomycin  (cytosol)
   Genes: 1613_._133_._peg_._1026

205. anteisopentadecanoyl-Diacylglycerol kinase (rxn10257_c), EC 2.7.1.107
   ATP + 1,2-Dianteisopentadecanoyl-sn-glycerol <=> ADP + 1,2-dianteisopentadecanoyl-sn-glycerol 3-phosphate  (cytosol)
   Genes: 1613_._133_._peg_._1026

206. anteisopentadecanoyl-phosphatidate cytidylyltransferase (rxn10224_c), EC 2.7.7.41
   CTP + 1,2-dianteisopentadecanoyl-sn-glycerol 3-phosphate <=> PPi + H+ + CDP-1,2-dianteisopentadecanoylglycerol  (cytosol)
   Genes: 1613_._133_._peg_._877

207. anteisopentadecanoyl-lipoteichoic acid synthesis (n=24), unlinked, D-alanine substituted (rxn10323_c)
   24 ATP + 24 D-Alanine + Anteisopentadecanoyllipoteichoic acid (n=24), linked, unsubstituted => 24 PPi + 24 AMP + 47 H+ + Anteisopentadecanoyllipoteichoic acid (n=24), linked, D-alanine substituted  (cytosol)
   Genes: 1613_._133_._peg_._72

208. ATP:protein-L-histidine N(pi)-phosphotransferase (rxn06197_c), EC 2.7.13.1
   ATP + Protein histidine <=> ADP + H+ + Protein N-pros-phosphohistidine  (cytosol)
   Genes: 1613_._133_._peg_._618

209. L-Serine hydro-lyase (adding homocysteine) (rxn03380_c), EC 4.2.1.22
   L-Serine + Selenohomocysteine <=> H2O + Selenocystathionine  (cytosol)
   Genes: 1613_._133_._peg_._1216

210. isotetradecanoyl-lipoteichoic acid synthesis (n=24), linked, glucose substituted (rxn10303_c), EC 2.4.1.52
   24 UDP-glucose + Isotetradecanoyllipoteichoic acid (n=24), linked, unsubstituted <=> 24 UDP + Isotetradecanoyllipoteichoic acid (n=24), linked, glucose substituted  (cytosol)
   Genes: 1613_._133_._peg_._63 or 1613_._133_._peg_._64

211. rxn06750 (rxn06750_c), EC 2.4.99.8
   CMP-N-acetylneuraminate + GM2 <=> CMP + H+ + GD2  (cytosol)
   Genes: 1613_._133_._peg_._1584

212. Nitrous-oxide:(acceptor) oxidoreductase (NO-forming) (rxn11932_c), EC 1.7.99.7
   Quinol + 2 NO <=> H2O + Chinone + Nitrous oxide  (cytosol)
   Genes: 1613_._133_._peg_._2071

213. 4-methyl-trans-pent-2-enoyl-ACP:NAD+ oxidoreductase (A-specific) (rxn05445_c), EC 1.3.1.0
   NADH + H+ + 4-methyl-trans-pent-2-enoyl-ACP => NAD + 4-methyl-pentanoyl-ACP  (cytosol)
   Genes: 1613_._133_._peg_._384

214. 4-methyl-pentanoyl-ACP:malonyl-[acyl-carrier-protein] C-acyltransferase (decarboxylating) (rxn05413_c), EC 2.3.1.0
   Malonyl-acyl-carrierprotein- + 4-methyl-pentanoyl-ACP => CO2 + ACP + 6-methyl-3-oxo-heptanoyl-ACP  (cytosol)
   Genes: 1613_._133_._peg_._374 and 1613_._133_._peg_._378

215. 12-methyl-trans-tridec-2-enoyl-ACP:NAD+ oxidoreductase (A-specific) (rxn05449_c), EC 1.3.1.0
   NADH + H+ + 12-methyl-trans-tridec-2-enoyl-ACP => NAD + 12-methyl-tridecanoyl-ACP  (cytosol)
   Genes: 1613_._133_._peg_._384

216. 12-methyl-tridecanoyl-ACP:malonyl-[acyl-carrier-protein] C-acyltransferase (decarboxylating) (rxn05429_c), EC 2.3.1.0
   Malonyl-acyl-carrierprotein- + 12-methyl-tridecanoyl-ACP => CO2 + ACP + 14-methyl-3-oxo-pentadecanoyl-ACP  (cytosol)
   Genes: 1613_._133_._peg_._374 and 1613_._133_._peg_._378

217. [Protein]-L-serine epimerase (rxn06870_c), EC 5.1.1.16
   Protein serine <=> [Protein]-D-serine  (cytosol)
   Genes: 1613_._133_._peg_._596

218. CMP-N-acetylneuraminate:alpha-N-acetylneuraminyl-2,3-beta-D-galactoside alpha-2,8-N-acetylneuraminyltransferase (rxn06728_c), EC 2.4.99.8
   CMP-N-acetylneuraminate + alpha-N-Acetylneuraminyl-2,3-beta-D-galactosyl-R <=> CMP + H+ + alpha-N-Acetylneuraminyl-2,8-alpha-N-acetylneuraminyl-2,3-beta-D- galactosyl-R  (cytosol)
   Genes: 1613_._133_._peg_._1584

219. isohexadecanoyl-lipoteichoic acid synthesis (n=24), linked, glucose substituted (rxn10306_c), EC 2.4.1.52
   24 UDP-glucose + Isohexadecanoyllipoteichoic acid (n=24), linked, unsubstituted <=> 24 UDP + Isohexadecanoyllipoteichoic acid (n=24), linked, glucose substituted  (cytosol)
   Genes: 1613_._133_._peg_._63 or 1613_._133_._peg_._64

220. Lysolecithin 2,3-acylmutase (rxn02391_c), EC 5.4.1.1
   3-Lysolecithin <=> 2-Lysolecithin  (cytosol)
   Genes: 1613_._133_._peg_._466

221. 3-Hydroxy-2-methylpropanoate:NAD+ oxidoreductase (rxn01480_c), EC 1.1.1.31
   NAD + 3-Hydroxyisobutyrate <=> NADH + H+ + 3-Oxo-2-methylpropanoate  (cytosol)
   Genes: 1613_._133_._peg_._1242

222. Dihydrolipoamide:NAD+ oxidoreductase (rxn01241_c), EC 1.8.1.4
   NAD + Dihydrolipoamide <=> NADH + H+ + Lipoamide  (cytosol)
   Genes: 1613_._133_._peg_._1412 or 1613_._133_._peg_._89

223. 2-oxoglutarate:[dihydrolipoyllysine-residue succinyltransferase]-lipoyllysine 2-oxidoreductase (decarboxylating, acceptor-succinylating) (rxn01243_c), EC 1.2.4.2
   2-Oxoglutarate + H+ + Lipoamide <=> CO2 + S-Succinyldihydrolipoamide  (cytosol)
   Genes: 1613_._133_._peg_._1505

224. diacylglycerol kinase (n-C12:0) (rxn08294_c), EC 2.7.1.107
   ATP + 1,2-Diacyl-sn-glycerol didodecanoyl <=> ADP + 1,2-didodecanoyl-sn-glycerol 3-phosphate  (cytosol)
   Genes: 1613_._133_._peg_._1026

225. CDP-diacylglycerol synthetase (n-C12:0) (rxn08306_c), EC 2.7.7.41
   CTP + 1,2-didodecanoyl-sn-glycerol 3-phosphate <=> PPi + H+ + CDP-1,2-didodecanoylglycerol  (cytosol)
   Genes: 1613_._133_._peg_._877

226. 8-methyl-trans-non-2-enoyl-ACP:NAD+ oxidoreductase (A-specific) (rxn05447_c), EC 1.3.1.0
   NADH + H+ + 8-methyl-trans-non-2-enoyl-ACP => NAD + 8-methyl-nonanoyl-ACP  (cytosol)
   Genes: 1613_._133_._peg_._384

227. 8-methyl-nonanoyl-ACP:malonyl-[acyl-carrier-protein] C-acyltransferase (decarboxylating) (rxn05421_c), EC 2.3.1.0
   Malonyl-acyl-carrierprotein- + 8-methyl-nonanoyl-ACP => CO2 + ACP + 10-methyl-3-oxo-undecanoyl-ACP  (cytosol)
   Genes: 1613_._133_._peg_._374 and 1613_._133_._peg_._378

228. Undecaprenyl-diphospho-N-acetylmuramoyl-(N-acetylglucosamine)- (rxn03409_c), EC 6.3.1.2
   ATP + NH3 + Undecaprenyl-diphospho-N-acetylmuramoyl--N-acetylglucosamine-L-ala-D-glu-meso-2-6-diaminopimeloyl-D-ala-D-ala => ADP + Phosphate + H+ + Undecaprenyl-diphospho-N-acetylmuramoyl-(N-acetylglucosamine)-L-alanyl-D-glutaminyl-meso-2,6-diaminopimeloyl-D-alanyl-D-alanine  (cytosol)
   Genes: 1613_._133_._peg_._1599

229. adenylate kinase (Inorganic triphosphate) (rxn10052_c)
   AMP + Triphosphate <=> ADP + PPi  (cytosol)
   Genes: 1613_._133_._peg_._1899

230. rxn04133 (rxn04133_c)
   H2O + 5-Hydroxyisourate => CO2 + H+ + Allantoin  (cytosol)

231. Allantoin amidohydrolase (rxn01748_c), EC 3.5.2.5
   H2O + Allantoin <=> Allantoate  (cytosol)
   Genes: 1613_._133_._peg_._218

232. Nomega,Nomega'-dimethyl-L-arginine dimethylamidohydrolase (rxn01819_c), EC 3.5.3.18
   H2O + NG,NG-Dimethyl-L-arginine => Citrulline + (CH3)2NH  (cytosol)
   Genes: 1613_._133_._peg_._1797

233. Acetamide amidohydrolase (rxn00231_c), EC 3.5.1.4
   H2O + Acetamide => NH3 + Acetate  (cytosol)
   Genes: 1613_._133_._peg_._406

234. hydrogen peroxide reductase (thioredoxin) (rxn09296_c), EC 1.11.1.-
   H2O2 + trdrd => 2 H2O + trdox  (cytosol)
   Genes: Thioredoxin or Thioredoxin or Thioredoxin

235. trans-Octodec-2-enoyl-ACP:NAD+ oxidoreductase (A-specific) (rxn05464_c), EC 1.3.1.0
   NADH + H+ + trans-Octodec-2-enoyl-ACP => NAD + Octodecanoyl-ACP  (cytosol)
   Genes: 1613_._133_._peg_._384

236. isotetradecanoyl-Diacylglycerol kinase (rxn10255_c), EC 2.7.1.107
   ATP + 1,2-Diisotetradecanoyl-sn-glycerol <=> ADP + 1,2-diisotetradecanoyl-sn-glycerol 3-phosphate  (cytosol)
   Genes: 1613_._133_._peg_._1026

237. isotetradecanoyl-phosphatidate cytidylyltransferase (rxn10222_c), EC 2.7.7.41
   CTP + 1,2-diisotetradecanoyl-sn-glycerol 3-phosphate <=> PPi + H+ + CDP-1,2-diisotetradecanoylglycerol  (cytosol)
   Genes: 1613_._133_._peg_._877

238. rxn06759 (rxn06759_c), EC 2.4.99.8
   CMP-N-acetylneuraminate + GM1 <=> CMP + H+ + GD1b  (cytosol)
   Genes: 1613_._133_._peg_._1584

239. S-Alkyl-L-cysteine S-oxide alkyl-sulfenate-lyase (rxn06517_c), EC 4.4.1.4
   S-Alkyl-L-cysteine S-oxide <=> Dehydroalanine + Alkyl sulfenate  (cytosol)
   Genes: 1613_._133_._peg_._995

240. diacylglycerol kinase (n-C14:0) (rxn08295_c), EC 2.7.1.107
   ATP + 1,2-Diacyl-sn-glycerol ditetradecanoyl <=> ADP + 1,2-ditetradecanoyl-sn-glycerol 3-phosphate  (cytosol)
   Genes: 1613_._133_._peg_._1026

241. CDP-diacylglycerol synthetase (n-C14:0) (rxn08307_c), EC 2.7.7.41
   CTP + 1,2-ditetradecanoyl-sn-glycerol 3-phosphate <=> PPi + H+ + CDP-1,2-ditetradecanoylglycerol  (cytosol)
   Genes: 1613_._133_._peg_._877

242. 2-dehydropantoate formaldehyde-lyase (3-methyl-2-oxobutanoate-forming) (rxn00905_c), EC 2.1.2.11, 4.1.2.12
   2-Dehydropantoate <=> Formaldehyde + 3-Methyl-2-oxobutanoate  (cytosol)
   Genes: 1613_._133_._peg_._164

243. formaldehyde:NAD+ oxidoreductase (mycothiol-formylating) (rxn03618_c), EC 1.2.1.-, 1.2.1.66
   NAD + Formaldehyde + Mycothiol <=> NADH + H+ + S-Formylmycothiol  (cytosol)
   Genes: 1613_._133_._peg_._1052

244. diacylglycerol kinase (n-C16:1) (rxn08298_c), EC 2.7.1.107
   ATP + 1,2-Diacyl-sn-glycerol dihexadec-9-enoyl <=> ADP + 1,2-dihexadec-9-enoyl-sn-glycerol 3-phosphate  (cytosol)
   Genes: 1613_._133_._peg_._1026

245. CDP-diacylglycerol synthetase (n-C16:1) (rxn08310_c), EC 2.7.7.41
   CTP + 1,2-dihexadec-9-enoyl-sn-glycerol 3-phosphate <=> PPi + H+ + CDP-1,2-dihexadec-9-enoylglycerol  (cytosol)
   Genes: 1613_._133_._peg_._877

246. stearoyl-UDP-glucosyltransferase (monoglucosyl) (rxn10282_c)
   UDP-glucose + 1,2-Diacyl-sn-glycerol dioctadecanoyl => UDP + Monoglucosyl-1,2 distearoylglycerol  (cytosol)

247. stearoyl-UDP-glucosyltransferase (diglucosyl) (rxn10273_c)
   UDP-glucose + Monoglucosyl-1,2 distearoylglycerol => UDP + Diglucosyl-1,2 distearoylglycerol  (cytosol)

248. stearoyl-lipoteichoic acid synthesis (n=24), linked, unsubstituted (rxn10291_c), EC 2.7.8.12
   24 CDPglycerol + Diglucosyl-1,2 distearoylglycerol => 24 CMP + 24 H+ + Stearoyllipoteichoic acid (n=24), linked, unsubstituted  (cytosol)

249. stearoyl-lipoteichoic acid synthesis (n=24), linked, glucose substituted (rxn10300_c), EC 2.4.1.52
   24 UDP-glucose + Stearoyllipoteichoic acid (n=24), linked, unsubstituted <=> 24 UDP + Stearoyllipoteichoic acid (n=24), linked, glucose substituted  (cytosol)
   Genes: 1613_._133_._peg_._63 or 1613_._133_._peg_._64

250. stearoyl-lipoteichoic acid synthesis (n=24), unlinked, D-alanine substituted (rxn10318_c)
   24 ATP + 24 D-Alanine + Stearoyllipoteichoic acid (n=24), linked, unsubstituted => 24 PPi + 24 AMP + 48 H+ + Stearoyllipoteichoic acid (n=24), linked, D-alanine substituted  (cytosol)
   Genes: 1613_._133_._peg_._72

251. stearoyl-lipoteichoic acid synthesis (n=24), linked, N-acetylglucosamine substituted (rxn10309_c), EC 2.7.8.-
   24 UDP-N-acetylglucosamine + Stearoyllipoteichoic acid (n=24), linked, unsubstituted => 24 UDP + Stearoyllipoteichoic acid (n=24), linked, N-acetyl-D-glucosamine  (cytosol)

252. 2-octaprenyl-6-methoxyphenol hydroxylase (rxn12224_c)
   O2 + 2-Octaprenyl-6-methoxyphenol => H2O + 2-Octaprenyl-6-methoxy-1,4-benzoquinone  (cytosol)

253. trans-hexaprenyltranstransferase (rxn03891_c), EC 2.5.1.-, 2.5.1.30
   Isopentenyldiphosphate + all-trans-Hexaprenyl diphosphate => PPi + H+ + all-trans-Heptaprenyl diphosphate  (cytosol)

254. rxn12008 (rxn12008_c), EC 2.5.1.-
   Isopentenyldiphosphate + all-trans-Heptaprenyl diphosphate => PPi + H+ + Farnesylfarnesylgeraniol  (cytosol)

255. (S)-2-methylbutanoyl-CoA:oxygen 2,3-oxidoreductase (rxn02268_c), EC 1.3.99.2
   2 H2O + 2 Tiglyl-CoA => O2 + 2 2-Methylbutyryl-CoA  (cytosol)

256. isoheptadecanoyl-UDP-glucosyltransferase (monoglucosyl) (rxn10283_c)
   UDP-glucose + 1,2-Diisoheptadecanoyl-sn-glycerol => UDP + Monoglucosyl-1,2 diisoheptadecanoylglycerol  (cytosol)

257. isoheptadecanoyl-UDP-glucosyltransferase (diglucosyl) (rxn10274_c)
   UDP-glucose + Monoglucosyl-1,2 diisoheptadecanoylglycerol => UDP + Diglucosyl-1,2 diisoheptadecanoylglycerol  (cytosol)

258. isoheptadecanoyl-lipoteichoic acid synthesis (n=24), linked, unsubstituted (rxn10292_c), EC 2.7.8.12
   24 CDPglycerol + Diglucosyl-1,2 diisoheptadecanoylglycerol => 24 CMP + 24 H+ + Isoheptadecanoyllipoteichoic acid (n=24), linked, unsubstituted  (cytosol)

259. isoheptadecanoyl-lipoteichoic acid synthesis (n=24), linked, glucose substituted (rxn10301_c), EC 2.4.1.52
   24 UDP-glucose + Isoheptadecanoyllipoteichoic acid (n=24), linked, unsubstituted <=> 24 UDP + Isoheptadecanoyllipoteichoic acid (n=24), linked, glucose substituted  (cytosol)
   Genes: 1613_._133_._peg_._63 or 1613_._133_._peg_._64

260. isoheptadecanoyl-lipoteichoic acid synthesis (n=24), unlinked, D-alanine substituted (rxn10319_c)
   24 ATP + 24 D-Alanine + Isoheptadecanoyllipoteichoic acid (n=24), linked, unsubstituted => 24 PPi + 24 AMP + 48 H+ + Isoheptadecanoyllipoteichoic acid (n=24), linked, D-alanine substituted  (cytosol)
   Genes: 1613_._133_._peg_._72

261. isoheptadecanoyl-lipoteichoic acid synthesis (n=24), linked, N-acetylglucosamine substituted (rxn10310_c), EC 2.7.8.-
   24 UDP-N-acetylglucosamine + Isoheptadecanoyllipoteichoic acid (n=24), linked, unsubstituted => 24 UDP + Isoheptadecanoyllipoteichoic acid (n=24), linked, N-acetyl-D-glucosamine  (cytosol)

262. Lysophospholipase L2 (2-acylglycerophosphoglycerol, n-C18:0) (rxn08850_c), EC 3.1.1.5
   H+ + ocdca + Glycerophosphoglycerol => H2O + 2-Acyl-sn-glycero-3-phosphoglycerol octadecanoyl  (cytosol)

263. Phospholipase A1 (phosphatidylglycerol, n-C18:0) (periplasm) (rxn09142_c), EC 3.1.1.32
   H+ + ocdca + 2-Acyl-sn-glycero-3-phosphoglycerol octadecanoyl => H2O + Phosphatidylglycerol dioctadecanoyl  (cytosol)

264. stearoyl-cardiolipin synthase (rxn10336_c)
   2 Phosphatidylglycerol dioctadecanoyl => Glycerol + Stearoylcardiolipin (B. subtilis)  (cytosol)

265. Lysophospholipase L2 (2-acylglycerophosphoethanolamine, n-C18:0) (rxn08843_c), EC 3.1.1.5
   H+ + Glycerophosphoethanolamine + ocdca => H2O + 2-Acyl-sn-glycero-3-phosphoethanolamine (n-C18:0)  (cytosol)

266. Phospholipase A1 (phosphatidylethanolamine, n-C18:0) (periplasm) (rxn09135_c), EC 3.1.1.32
   H+ + ocdca + 2-Acyl-sn-glycero-3-phosphoethanolamine (n-C18:0) => H2O + phosphatidylethanolamine dioctadecanoyl  (cytosol)

267. TECA4S (rxn10197_c)
   H2O + 30 UDP-glucose + 30 UDP-N-acetyl-D-galactosamine => 30 UDP + 30 H+ + 30 UMP + tcam  (cytosol)

268. anteisoheptadecanoyl-UDP-glucosyltransferase (monoglucosyl) (rxn10284_c)
   UDP-glucose + 1,2-Dianteisoheptadecanoyl-sn-glycerol => UDP + Monoglucosyl-1,2 dianteisoheptadecanoylglycerol  (cytosol)

269. anteisoheptadecanoyl-UDP-glucosyltransferase (diglucosyl) (rxn10275_c)
   UDP-glucose + Monoglucosyl-1,2 dianteisoheptadecanoylglycerol => UDP + Diglucosyl-1,2 dianteisoheptadecanoylglycerol  (cytosol)

270. anteisoheptadecanoyl-lipoteichoic acid synthesis (n=24), linked, unsubstituted (rxn10293_c), EC 2.7.8.12
   24 CDPglycerol + Diglucosyl-1,2 dianteisoheptadecanoylglycerol => 24 CMP + 24 H+ + Anteisoheptadecanoyllipoteichoic acid (n=24), linked, unsubstituted  (cytosol)

271. anteisoheptadecanoyl-lipoteichoic acid synthesis (n=24), linked, glucose substituted (rxn10302_c), EC 2.4.1.52
   24 UDP-glucose + Anteisoheptadecanoyllipoteichoic acid (n=24), linked, unsubstituted <=> 24 UDP + Anteisoheptadecanoyllipoteichoic acid (n=24), linked, glucose substituted  (cytosol)
   Genes: 1613_._133_._peg_._63 or 1613_._133_._peg_._64

272. anteisoheptadecanoyl-lipoteichoic acid synthesis (n=24), unlinked, D-alanine substituted (rxn10320_c)
   24 ATP + 24 D-Alanine + Anteisoheptadecanoyllipoteichoic acid (n=24), linked, unsubstituted => 24 PPi + 24 AMP + 48 H+ + Anteisoheptadecanoyllipoteichoic acid (n=24), linked, D-alanine substituted  (cytosol)
   Genes: 1613_._133_._peg_._72

273. anteisoheptadecanoyl-lipoteichoic acid synthesis (n=24), linked, N-acetylglucosamine substituted (rxn10311_c), EC 2.7.8.-
   24 UDP-N-acetylglucosamine + Anteisoheptadecanoyllipoteichoic acid (n=24), linked, unsubstituted => 24 UDP + Anteisoheptadecanoyllipoteichoic acid (n=24), linked, N-acetyl-D-glucosamine  (cytosol)

274. 2-octaprenylphenol hydroxylase (rxn12225_c)
   O2 + 2 2-Octaprenylphenol => 2 2-Octaprenyl-6-hydroxyphenol  (cytosol)

275. CDP-glycerol:poly(glycerophosphate) glycerophosphotransferase (rxn10192_c), EC 2.7.8.12
   45 CDPglycerol + N-Acetyl-beta-D-mannosaminyl-1,4-N-acetyl-D- glucosaminyldiphosphoundecaprenol => 45 CMP + 45 H+ + Prenol-45n teichoic acid  (cytosol)

276. Poly(glycerol-phosphate) alpha-glucosyltransferase (rxn10193_c), EC 2.4.1.52
   45 UDP-glucose + Prenol-45n teichoic acid <=> 45 UDP + Prenol-45n teichoic acid-glucose substituted  (cytosol)
   Genes: 1613_._133_._peg_._63 or 1613_._133_._peg_._64

277. D-alanine-poly(phosphoribitol) ligase (rxn10191_c), EC 6.1.1.13
   45 ATP + 45 D-Alanine + Prenol-45n teichoic acid => 45 PPi + 45 AMP + 90 H+ + Prenol-45n teichoic acid-alanine substituted  (cytosol)
   Genes: 1613_._133_._peg_._72 and 1613_._133_._peg_._74 and 1613_._133_._peg_._75

278. L-Serine hydro-lyase (adding homocysteine) (rxn00953_c), EC 4.2.1.22
   L-Serine + Homocysteine <=> H2O + Cystathionine  (cytosol)
   Genes: 1613_._133_._peg_._1216 or 1613_._133_._peg_._1216

279. Cystathionine L-homocysteine-lyase (deaminating) (rxn00950_c), EC 4.4.1.8
   H2O + Cystathionine => NH3 + Pyruvate + Homocysteine  (cytosol)
   Genes: 1613_._133_._peg_._995

280. biotin-carboxyl-carrier-protein:carbon-dioxide ligase (ADP-forming) (rxn06672_c), EC 6.3.4.14
   ATP + H2CO3 + Holo-[carboxylase] <=> ADP + Phosphate + H+ + Carboxybiotin-carboxyl-carrier protein  (cytosol)
   Genes: (1613_._133_._peg_._2032 or 1613_._133_._peg_._379) and (1613_._133_._peg_._2033 or 1613_._133_._peg_._381) and 1613_._133_._peg_._386

281. Acetyl-CoA:carbon-dioxide ligase (ADP-forming) (rxn06673_c), EC 6.4.1.2
   Acetyl-CoA + Carboxybiotin-carboxyl-carrier protein => Malonyl-CoA + Holo-[carboxylase]  (cytosol)
   Genes: 1613_._133_._peg_._382 and 1613_._133_._peg_._383

282. S-Adenosyl-L-methionine:unsaturated-phospholipid methyltransferase (methenylating) (rxn06372_c), EC 2.1.1.16
   S-Adenosyl-L-methionine + Phospholipid olefinic fatty acid <=> S-Adenosyl-homocysteine + H+ + Phospholipid methylene fatty acid  (cytosol)
   Genes: 1613_._133_._peg_._1344

283. S-adenosylmethione:2-demthylmenaquinone methyltransferase (menaquinone 7) (rxn13661_c)
   S-Adenosyl-homocysteine + H+ + Menaquinone 7 => S-Adenosyl-L-methionine + 2dmmq7  (cytosol)

284. 1,4-dihydroxy-2-naphthoate octaprenyltransferase (rxn05267_c)
   NADH + CO2 + PPi + H+ + 2dmmq7 => NAD + 1-4-Dihydroxy-2-naphthoate + all-trans-Heptaprenyl diphosphate  (cytosol)